Histidine metabolism in Campylobacter jejuni subsp. jejuni 00-2425
Subsystem of 1357994.3 (emmamglass/PATHGENN), a genome-scale metabolic model of Campylobacter jejuni subsp. jejuni 00-2425. It holds 10 reactions and 13 genes.
The model file names no subsystems; reactions are grouped by the subsystem or pathway that their identifiers have in BiGG, VMH, KEGG or MetaCyc, so a group may be only a fragment of its pathway.
Gene identifiers with a prefix, such as cje:Cj1597, appear to be sequence matches in KEGG and can belong to other species.

- ATP + PRPP => PPi + H+ + Phosphoribosyl-ATP in the cytosol. Phosphoribosyladenosine Triphosphate:Pyrophosphate Phosphoribosyltransferase (EC 2.4.2.17), encoded by cje:Cj1597.
- Phosphoribosyl-ATP + H2O => Phosphoribosyl-AMP + PPi + 2 H+ in the cytosol. Phosphoribosyl-Atp Pyrophosphatase (EC 3.6.1.31), encoded by cje:Cj1604.
- H2O + Phosphoribosyl-AMP <=> phosphoribosylformiminoaicar-phosphate in the cytosol. 1-(5-phospho-D-ribosyl)-AMP 1,6-hydrolase (EC 3.5.4.19), encoded by cje:Cj1604.
- phosphoribosylformiminoaicar-phosphate <=> phosphoribulosylformimino-AICAR-phosphate in the cytosol. 1-(5-Phosphoribosyl)-5-[(5-Phosphoribosylamino)Methylideneamino]Imidazole-4-Carboxamide Ketol-Isomerase (EC 5.3.1.16), encoded by cje:Cj1601.
- L-Glutamine + phosphoribulosylformimino-AICAR-phosphate => D-erythro-imidazol-glycerol-phosphate + L-Glutamate + H+ + AICAR in the cytosol. GLUTAMIDOTRANS-RXN (EC 2.4.2.-, 4.1.3.-, 4.3.2.10), encoded by rsy:RSUY_05230 or cje:Cj1314c or cjp:A911_06395 or cje:Cj1600 or cje:Cj1603.
- imidazole acetol-phosphate + L-Glutamate <=> L-histidinol-phosphate + 2-Oxoglutarate in the cytosol. 5-Amino-2-oxopentanoate:2-oxoglutarate aminotransferase (EC 2.6.1.9), encoded by cje:Cj0317 or cje:Cj1437c.
- H2O + L-histidinol-phosphate => Phosphate + L-Histidinol in the cytosol. HISTIDPHOS-RXN (EC 3.1.3.15), encoded by cje:Cj1599.
- L-Histidinol + NAD <=> NADH + H+ + L-Histidinal in the cytosol. Histidinol dehydrogenase (EC 1.1.1.23), encoded by cje:Cj1598 or tpi:TREPR_3204.
- L-Histidinal + H2O + NAD <=> L-Histidine + NADH + 2 H+ in the cytosol. Histidinal dehydrogenase (EC 1.1.1.23), encoded by cje:Cj1598 or tpi:TREPR_3204.
- D-erythro-imidazol-glycerol-phosphate => H2O + imidazole acetol-phosphate in the cytosol. D-erythro-1-(Imidazol-4-yl)glycerol 3-phosphate hydro-lyase (EC 4.2.1.19), encoded by cje:Cj1599.